# Cardiolipin Biosynthesis CL(22:6(4Z,7Z,10Z,13Z,16Z,19Z)/16:0/22:5(4Z,7Z,10Z,13Z,16Z)/16:0) (SMP0234340)

Organism: Homo sapiens
Category: Metabolite Pathway / Metabolic

## Description
Cardiolipin (CL) is an important component of the inner mitochondrial membrane where it constitutes about 20% of the total lipid composition. It is essential for the optimal function of numerous enzymes that are involved in mitochondrial energy metabolism (Wikipedia). Cardiolipin biosynthesis occurs mainly in the mitochondria, but there also exists an alternative synthesis route for CDP-diacylglycerol that takes place in the endoplasmic reticulum. This second route may supplement this pathway. All membrane-localized enzymes are coloured dark green in the image. First, dihydroxyacetone phosphate (or glycerone phosphate) from glycolysis is used by the cytosolic enzyme glycerol-3-phosphate dehydrogenase [NAD(+)] to synthesize sn-glycerol 3-phosphate. Second, the mitochondrial outer membrane enzyme glycerol-3-phosphate acyltransferase esterifies an acyl-group to the sn-1 position of sn-glycerol 3-phosphate to form 1-acyl-sn-glycerol 3-phosphate (lysophosphatidic acid or LPA). Third, the enzyme 1-acyl-sn-glycerol-3-phosphate acyltransferase converts LPA into phosphatidic acid (PA or 1,2-diacyl-sn-glycerol 3-phosphate) by esterifying an acyl-group to the sn-2 position of the glycerol backbone. PA is then transferred to the inner mitochondrial membrane to continue cardiolipin synthesis. Fourth, magnesium-dependent phosphatidate cytidylyltransferase catalyzes the conversion of PA into CDP-diacylglycerol. Fifth, CDP-diacylglycerol--glycerol-3-phosphate 3-phosphatidyltransferase synthesizes phosphatidylglycerophosphate (PGP). Sixth, phosphatidylglycerophosphatase and protein-tyrosine phosphatase dephosphorylates PGP to form phosphatidylglycerol (PG). Last, cardiolipin synthase catalyzes the synthesis of cardiolipin by transferring a phosphatidyl group from a second CDP-diacylglycerol to PG. It requires a divalent metal cation cofactor.

## Reactions among these elements
1. Cytidine triphosphate + PA(22:6(4Z,7Z,10Z,13Z,16Z,19Z)/16:0) => Pyrophosphate + CDP-DG(22:6(4Z,7Z,10Z,13Z,16Z,19Z)/16:0); enzyme: Phosphatidate cytidylyltransferase 2 (CDS2)
2. Dihydroxyacetone phosphate + NADH => Glycerol 3-phosphate + NAD; enzyme: Glycerol-3-phosphate dehydrogenase [NAD(+)], cytoplasmic (GPD1)
3. CDP-DG(22:6(4Z,7Z,10Z,13Z,16Z,19Z)/16:0) + Glycerol 3-phosphate => PGP(22:6(4Z,7Z,10Z,13Z,16Z,19Z)/16:0) + Cytidine monophosphate; enzyme: CDP-diacylglycerol--glycerol-3-phosphate 3-phosphatidyltransferase, mitochondrial (PGS1)
4. Docosahexaenoyl-CoA + Glycerol 3-phosphate => Coenzyme A + LysoPA(22:6(4Z,7Z,10Z,13Z,16Z,19Z)/0:0); enzyme: Glycerol-3-phosphate acyltransferase (GPAM)

## Proteins
Glycerol-3-phosphate dehydrogenase [NAD(+)], cytoplasmic (GPD1, P21695); 1-Acyl-sn-glycerol-3-phosphate acyltransferase epsilon (AGPAT5, Q9NUQ2); Phosphatidate cytidylyltransferase 2 (CDS2, O95674); CDP-diacylglycerol--glycerol-3-phosphate 3-phosphatidyltransferase, mitochondrial (PGS1, Q32NB8); Phosphatidylglycerophosphatase and protein-tyrosine phosphatase 1 (PTPMT1, Q8WUK0); Cardiolipin synthase (CRLS1, Q9UJA2); Glycerol-3-phosphate acyltransferase

## Genes in the diagram
GPAM

## Metabolites
CDP-DG(22:5(4Z,7Z,10Z,13Z,16Z)/16:0); CDP-DG(22:6(4Z,7Z,10Z,13Z,16Z,19Z)/16:0); Coenzyme A; Cytidine monophosphate; Cytidine triphosphate; Dihydroxyacetone phosphate; Docosahexaenoyl-CoA; Glycerol 3-phosphate; Hydrogen Ion; LysoPA(22:6(4Z,7Z,10Z,13Z,16Z,19Z)/0:0); NAD; NADH; PA(22:6(4Z,7Z,10Z,13Z,16Z,19Z)/16:0); PG(16:0/16:0); PGP(22:6(4Z,7Z,10Z,13Z,16Z,19Z)/16:0); Phosphate; Pyrophosphate; Water

## References
PMID 16678169, PMID 21173190, PMID 22409430, PMID 18238778, PMID 16460752, PMID 24549054, PMID 7772607, PMID 14702039, PMID 17974005